Inositol phosphate metabolism in Bacillus amyloliquefaciens XH7
Subsystem of Path2Models BMID000000140388, a genome-scale metabolic model of Bacillus amyloliquefaciens XH7. It holds 17 reactions and 14 genes.
The model assigns no subsystems; reactions are grouped by the KEGG pathway of their KEGG reaction, so a group may be only a fragment of its pathway. Arrows are two-way because the pipeline did not curate directions.

1. D-glyceraldehyde-3-phosphate aldose-ketose-isomerase, EC 5.3.1.1
   glycerone phosphate <=> D-glyceraldehyde 3-phosphate  (intracellular)
   Genes: BAXH7_03529
   KEGG R01015

2. 1D-myo-Inositol 3-phosphate phosphohydrolase, EC 3.1.3.25
   H2O + 1D-myo-inositol 3-phosphate(2-) <=> myo-inositol + phosphate  (intracellular)
   Genes: BAXH7_00163 or BAXH7_01998
   KEGG R01187

3. myo-Inositol:NAD+ 2-oxidoreductase, EC 1.1.1.18
   H(+) + NADH(2-) + 2,4,6/3,5-pentahydroxycyclohexanone <=> myo-inositol + NAD(+)  (intracellular)
   Genes: BAXH7_04103
   KEGG R01183

4. 1D-myo-Inositol 4-phosphate phosphohydrolase, EC 3.1.3.25
   H2O + 1D-myo-inositol 4-phosphate(2-) <=> myo-inositol + phosphate  (intracellular)
   Genes: BAXH7_00163 or BAXH7_01998
   KEGG R01186

5. 1D-myo-Inositol 1-phosphate phosphohydrolase, EC 3.1.3.25
   H2O + 1D-myo-inositol 1-phosphate(2-) <=> myo-inositol + phosphate  (intracellular)
   Genes: BAXH7_00163 or BAXH7_01998
   KEGG R01185

6. 3-Oxopropanoate:NAD+ oxidoreductase (decarboxylating, CoA-acetylating), EC 1.2.1.-, 1.2.1.18, 1.2.1.27
   CoA + 3-oxopropanoate + NAD(+) <=> NADH(2-) + CO(2) + acetyl-CoA(4-)  (intracellular)
   Genes: BAXH7_04109
   KEGG R00705

7. 3-Oxopropanoate:NADP+ oxidoreductase (decarboxylating, CoA-acetylating), EC 1.2.1.-, 1.2.1.18
   CO(2) + acetyl-CoA(4-) + NADPH <=> CoA + 3-oxopropanoate + NADP(+)  (intracellular)
   Genes: BAXH7_04109
   KEGG R00706

8. 2-Deoxy-5-keto-D-gluconic acid 6-phosphate Dihydroxyacetone phosphate-lyase, EC 4.1.2.13, 4.1.2.29
   3-oxopropanoate + glycerone phosphate <=> 6-phosphonato-5-dehydro-2-deoxy-D-gluconate(3-)  (intracellular)
   Genes: BAXH7_04100
   KEGG R05378

9. ATP:5-dehydro-2-deoxy-D-gluconate 6-phosphotransferase, EC 2.7.1.92
   H(+) + 6-phosphonato-5-dehydro-2-deoxy-D-gluconate(3-) + ADP <=> 5-dehydro-2-deoxy-D-gluconate + ATP  (intracellular)
   Genes: BAXH7_04107
   KEGG R05661

10. 5-Deoxy-glucuranate isomerase, EC 5.3.1.-, 5.3.1.n1
   5-dehydro-2-deoxy-D-gluconate <=> 5-deoxy-D-glucuronate  (intracellular)
   Genes: BAXH7_04108
   KEGG R08503

11. 3D-(3,5/4)-Trihydroxycyclohexane-1,2-dione acylhydrolase (decyclizing), EC 3.7.1.-, 3.7.1.n2
   H(+) + 3D-3,5/4-trihydroxycyclohexane-1,2-dione + H2O <=> H(+) + 5-deoxy-D-glucuronate  (intracellular)
   Genes: BAXH7_04106
   KEGG R08603

12. scyllo-inositol:NADP+ oxidoreductase, EC 1.1.1.-
   scyllo-inositol + NADP(+) <=> H(+) + NADPH + 2,4,6/3,5-pentahydroxycyclohexanone  (intracellular)
   Genes: BAXH7_03471 or BAXH7_01068
   KEGG R09954

13. 2,4,6/3,5-Pentahydroxycyclohexanone hydro-lyase, EC 4.2.1.44
   H(+) + 3D-3,5/4-trihydroxycyclohexane-1,2-dione + H2O <=> 2,4,6/3,5-pentahydroxycyclohexanone  (intracellular)
   Genes: BAXH7_04105
   KEGG R02782

14. R09952, EC 5.3.99.-, 5.3.99.n1
   2,4,6/3,5-pentahydroxycyclohexanone <=> 2D-2,3,5/4,6-pentahydroxycyclohexanone  (intracellular)
   Genes: BAXH7_04101
   KEGG R09952

15. D-chiro-inositol:NAD+ oxidoreductase, EC 1.1.1.18, 1.1.1.n6
   H(+) + NADH(2-) + 2D-2,3,5/4,6-pentahydroxycyclohexanone <=> 1D-chiro-inositol + NAD(+)  (intracellular)
   Genes: BAXH7_04103
   KEGG R09951

16. scyllo-inositol:NAD+ oxidoreductase, EC 1.1.1.-
   scyllo-inositol + NAD(+) <=> H(+) + NADH(2-) + 2,4,6/3,5-pentahydroxycyclohexanone  (intracellular)
   Genes: BAXH7_01068 or BAXH7_03471
   KEGG R09953

17. myo-Inositol-hexakisphosphate 3-phosphohydrolase, EC 3.1.3.62, 3.1.3.8
   H2O + 1D-myo-inositol hexakisphosphate <=> 1D-myo-inositol 1,2,4,5,6-pentakisphosphate(10-) + phosphate  (intracellular)
   Genes: BAXH7_01462
   KEGG R03371

Genes: BAXH7_03529, BAXH7_04109, BAXH7_00163, BAXH7_01998, BAXH7_04103, BAXH7_01462, BAXH7_04105, BAXH7_04106, BAXH7_04108, BAXH7_04107, BAXH7_04100, BAXH7_04101, BAXH7_01068, BAXH7_03471